# Cysteine and methionine metabolism - Dysgonomonas sp. HDW5B
KEGG pathway dyh00270
Organism: Dysgonomonas sp. HDW5B (Prokaryotes > Bacteria > Bacteroidota > Dysgonomonas)
Genes are placed on KEGG's reference pathway by orthology. The organism may not use every step.
Only part of this genome's gene assignments is listed here.
Class: Metabolism > Amino acid metabolism

Cysteine and methionine are sulfur-containing amino acids. Cysteine is synthesized from serine through different pathways in different organism groups. In bacteria and plants, cysteine is converted from serine (via acetylserine) by transfer of hydrogen sulfide. In animals, methionine-derived homocysteine is used as sulfur source and its condensation product with serine (cystathionine) is converted to cysteine. Cysteine is metabolized to pyruvate in multiple routes. Methionine is an essential amino acid, which animals cannot synthesize. In bacteria and plants, methionine is synthesized from aspartate. S-Adenosylmethionine (SAM), synthesized from methionine and ATP, is a methyl group donor in many important transfer reactions including DNA methylation for regulation of gene expression. SAM may also be used to regenerate methionine in the methionine salvage pathway.

Cysteine biosynthesis, serine => cysteine (module M00021, complete in this genome)
(1) L-Serine <=> O-Acetyl-L-serine. L-Serine + Acetyl-CoA <=> O-Acetyl-L-serine + CoA (R00586, EC 2.3.1.30). Catalysed by serine O-acetyltransferase: G7051_00255, G7051_16910.
(2) O-Acetyl-L-serine + Hydrogen sulfide => L-Cysteine. O-Acetyl-L-serine + Hydrogen sulfide <=> L-Cysteine + Acetate (R00897, EC 2.5.1.47). Catalysed by cysteine synthase: cysK (G7051_08500).

Methionine biosynthesis, aspartate => homoserine => methionine (module M00017, partly present)
(1) L-Aspartate => 4-Phospho-L-aspartate. ATP + L-Aspartate <=> ADP + 4-Phospho-L-aspartate (R00480, EC 2.7.2.4). Catalysed by aspartate kinase: G7051_13695, G7051_15270; bifunctional aspartokinase / homoserine dehydrogenase 1: thrA (G7051_05100).
(2) 4-Phospho-L-aspartate => L-Aspartate 4-semialdehyde. L-Aspartate 4-semialdehyde + Orthophosphate + NADP+ <=> 4-Phospho-L-aspartate + NADPH + H+ (R02291, EC 1.2.1.11). Catalysed by aspartate-semialdehyde dehydrogenase: G7051_03480.
(3) L-Aspartate 4-semialdehyde <=> L-Homoserine. L-Homoserine + NAD+ <=> L-Aspartate 4-semialdehyde + NADH + H+ (R01773, EC 1.1.1.3). Catalysed by bifunctional aspartokinase / homoserine dehydrogenase 1: thrA. Alternatively: L-Homoserine + NADP+ <=> L-Aspartate 4-semialdehyde + NADPH + H+ (R01775, EC 1.1.1.3). Catalysed by bifunctional aspartokinase / homoserine dehydrogenase 1: thrA.
(4) L-Homoserine <=> O-Succinyl-L-homoserine. Succinyl-CoA + L-Homoserine <=> CoA + O-Succinyl-L-homoserine (R01777, EC 2.3.1.46). Catalysed by homoserine O-succinyltransferase/O-acetyltransferase: metA (G7051_15920).
(5) O-Succinyl-L-homoserine => L-Cystathionine. Reaction R03260.
(6) From the product of step 3: L-Homoserine => O-Phospho-L-homoserine. Reaction R01771.
(7) O-Phospho-L-homoserine => L-Cystathionine. Reaction R13363.
(8) L-Cystathionine => L-Homocysteine. L-Cystathionine + H2O <=> L-Homocysteine + Ammonia + Pyruvate (R01286, EC 4.4.1.13). Catalysed by cysteine-S-conjugate beta-lyase: G7051_15725.
(9) L-Homocysteine => L-Methionine. 5-Methyltetrahydrofolate + L-Homocysteine <=> Tetrahydrofolate + L-Methionine (R00946, EC 2.1.1.13). Catalysed by 5-methyltetrahydrofolate--homocysteine methyltransferase: metH (G7051_03985).

Methionine degradation (module M00035, partly present)
(1) L-Methionine => S-Adenosyl-L-methionine. Orthophosphate + Diphosphate + S-Adenosyl-L-methionine <=> ATP + L-Methionine + H2O (R00177, EC 2.5.1.6). Catalysed by S-adenosylmethionine synthetase: G7051_13735.
(2) S-Adenosyl-L-methionine => S-Adenosyl-L-homocysteine. Reaction R04858.
(3) S-Adenosyl-L-homocysteine => L-Homocysteine. S-Adenosyl-L-homocysteine + H2O <=> Adenosine + L-Homocysteine (R00192, EC 3.13.2.1). Catalysed by adenosylhomocysteinase: G7051_09400.
(4) L-Serine + L-Homocysteine => L-Cystathionine. Reaction R01290.

Further reactions
- 5'-Methylthioadenosine => 5-Methylthio-D-ribose. 5'-Methylthioadenosine + H2O <=> Adenine + 5-Methylthio-D-ribose (R01401, EC 3.2.2.9). Catalysed by adenosylhomocysteine nucleosidase: G7051_10265.
- 5'-Methylthioadenosine => S-Methyl-5-thio-D-ribose 1-phosphate. 5'-Methylthioadenosine + Orthophosphate <=> Adenine + S-Methyl-5-thio-D-ribose 1-phosphate (R01402, EC 2.4.2.28). Catalysed by purine-nucleoside/S-methyl-5'-thioadenosine phosphorylase / adenosine deaminase: pgeF (G7051_13350).
- S-Adenosyl-L-homocysteine => S-Ribosyl-L-homocysteine. S-Adenosyl-L-homocysteine + H2O <=> S-Ribosyl-L-homocysteine + Adenine (R00194, EC 3.2.2.9). Catalysed by adenosylhomocysteine nucleosidase: G7051_10265.
- Methanethiol => L-Methionine. O-Acetyl-L-homoserine + Methanethiol <=> L-Methionine + Acetate (R00651, EC 2.5.1.49). Catalysed by O-acetylhomoserine (thiol)-lyase: G7051_08495, G7051_14220.
- L-Homoserine => O-Acetyl-L-homoserine. Acetyl-CoA + L-Homoserine <=> CoA + O-Acetyl-L-homoserine (R01776, EC 2.3.1.31). Catalysed by homoserine O-succinyltransferase/O-acetyltransferase: metA.
- O-Acetyl-L-homoserine => L-Homocysteine. O-Acetyl-L-homoserine + Hydrogen sulfide <=> L-Homocysteine + Acetate (R01287, EC 2.5.1.49). Catalysed by O-acetylhomoserine (thiol)-lyase: G7051_08495, G7051_14220.
- O-Acetyl-L-homoserine => L-Homocysteine. O-Acetyl-L-homoserine + Thiosulfate + Thioredoxin + H+ <=> L-Homocysteine + Sulfite + Thioredoxin disulfide + Acetate (R02026). Catalysed by O-acetylhomoserine (thiol)-lyase: G7051_08495, G7051_14220.
- 2-Oxobutanoate <=> (S)-2-Aminobutanoate. (S)-2-Aminobutanoate + 2-Oxoglutarate <=> 2-Oxobutanoate + L-Glutamate (R10991, EC 2.6.1.42). Catalysed by branched-chain amino acid aminotransferase: G7051_08405.
- L-Cysteine <=> Pyruvate. L-Cysteine + H2O <=> Hydrogen sulfide + Pyruvate + Ammonia (R00782, EC 4.4.1.13). Catalysed by cysteine-S-conjugate beta-lyase: G7051_15725.
- 3-Sulfino-L-alanine => 3-Sulfinylpyruvate. 3-Sulfino-L-alanine + 2-Oxoglutarate <=> 3-Sulfinylpyruvate + L-Glutamate (R02619, EC 2.6.1.1). Catalysed by aspartate aminotransferase: G7051_15050, G7051_16820.
- L-Cysteine <=> Mercaptopyruvate. L-Cysteine + 2-Oxoglutarate <=> Mercaptopyruvate + Glutamate (R00896, EC 2.6.1.1). Catalysed by aspartate aminotransferase: G7051_15050, G7051_16820.
- L-Cysteate <=> 3-Sulfopyruvate. L-Cysteate + 2-Oxoglutarate <=> 3-Sulfopyruvate + L-Glutamate (R02433, EC 2.6.1.1). Catalysed by aspartate aminotransferase: G7051_15050, G7051_16820.
- L-Cystine => Thiocysteine. L-Cystine + H2O <=> Pyruvate + Ammonia + Thiocysteine (R02408, EC 4.4.1.13). Catalysed by cysteine-S-conjugate beta-lyase: G7051_15725.
- L-Serine => Dehydroalanine. L-Serine <=> Dehydroalanine + H2O (R00590, EC 4.3.1.17). Catalysed by L-serine dehydratase: G7051_00190.
- O-Phospho-L-serine <=> 3-Phosphonooxypyruvate. O-Phospho-L-serine + 2-Oxoglutarate <=> 3-Phosphonooxypyruvate + L-Glutamate (R04173, EC 2.6.1.52). Catalysed by phosphoserine aminotransferase: serC (G7051_03550).
- 3-Phosphonooxypyruvate <=> 3-Phospho-D-glycerate. 3-Phospho-D-glycerate + NAD+ <=> 3-Phosphonooxypyruvate + NADH + H+ (R01513, EC 1.1.1.95). Catalysed by D-3-phosphoglycerate dehydrogenase / 2-oxoglutarate reductase: G7051_03545.
- O-Phospho-L-serine => L-Cysteine. O-Phospho-L-serine + Hydrogen sulfide <=> L-Cysteine + Orthophosphate (R07274, EC 2.5.1.47). Catalysed by cysteine synthase: cysK.
- L-Methionine S-oxide => L-Methionine. L-Methionine + Thioredoxin disulfide + H2O <=> L-Methionine S-oxide + Thioredoxin (R02025, EC 1.8.4.14). Catalysed by L-methionine (R)-S-oxide reductase: G7051_15880.
- (2R)-3-Sulfolactate <=> 3-Sulfopyruvate. (2R)-3-Sulfolactate + NAD+ <=> 3-Sulfopyruvate + NADH + H+ (R07136, EC 1.1.1.37). Catalysed by malate dehydrogenase: G7051_14765, mdh (G7051_17050).

Modules complete in this genome
- Cysteine biosynthesis, serine => cysteine (M00021)
